One subsystem of AGORA2 Staphylococcus aureus M1565, a genome-scale metabolic model of Staphylococcus aureus M1565, version 2.01: 19 reactions and 20 genes.

- 5 Methyltetrahydropteroyltri L glutamate + S-Adenosyl-L-homocysteine + H+ <-> S-Adenosyl-L-methionine + Tetrahydropteroyltri L glutamate in the cytosol. Methyltransferase (EC 2.1.1.-), encoded by UEQ_RS10650.
- S-Adenosyl-L-homocysteine + H2O <-> Adenine + S-Ribosyl-L-homocysteine in the cytosol. S-adenosylhomocysteine nucleosidase reversible (EC 3.2.2.9), encoded by UEQ_RS17100 and UEQ_RS17100.
- S-Ribosyl-L-homocysteine -> 4,5-dihydroxy-2,3-pentanedione + L-homocysteine in the cytosol. S-ribosylhomocysteine cleavage enzyme (EC 4.4.1.21), encoded by UEQ_RS06140.
- L-homocysteine + L-serine -> L-cystathionine + H2O in the cytosol. Cystathionine Beta-Synthase (EC 4.2.1.22), encoded by 1158505.3.1372_8.peg or 1158505.3.1426_5.peg.
- L-cystathionine + H2O -> 2-Oxobutanoate + L-cysteine + Ammonium in the cytosol. Cystathionine G-Lyase (EC 4.4.1.1), encoded by UEQ_RS11030.
- H2O + O-Succinyl-L-homoserine <-> 2-Oxobutanoate + H+ + Ammonium + Succinate in the cytosol. O-succinylhomoserine lyase (elimination), reversible (EC 4.2.99.9), encoded by UEQ_RS10665.
- L-cysteine + O-Succinyl-L-homoserine <-> L-cystathionine + H+ + Succinate in the cytosol. O-succinylhomoserine lyase reversible (EC 4.2.99.9), encoded by UEQ_RS10665.
- L-cystathionine + H2O -> L-homocysteine + Ammonium + Pyruvate in the cytosol. cystathionine b-lyase (EC 4.4.1.8), encoded by UEQ_RS10660.
- 5-Methyltetrahydrofolate + L-homocysteine -> H+ + L-methionine + 5,6,7,8-Tetrahydrofolate in the cytosol. Methionine Synthase (EC 2.1.1.13), no gene assigned.
- ATP + H2O + L-methionine -> S-Adenosyl-L-methionine + phosphate + Diphosphate in the cytosol. Methionine Adenosyltransferase (EC 2.5.1.6), encoded by UEQ_RS04655.
- L-Methionine Sulfoxide + Reduced thioredoxin <-> H2O + L-methionine + Oxidized thioredoxin in the cytosol. L-methionine-S-oxide reductase, reversible (EC 1.8.4.13, 1.8.4.14), encoded by UEQ_RS08720 or UEQ_RS15955.
- O-Acetyl-L-serine + Reduced thioredoxin + thiosulfate(2-) <-> Acetate + L-cysteine + H+ + Sulfite + Oxidized thioredoxin in the cytosol. cysteine synthase (Thiosulfate) (EC 2.5.1.47), encoded by UEQ_RS09480 or UEQ_RS11310.
- L-cysteine + H2O -> Hydrogen sulfide + Ammonium + Pyruvate in the cytosol. Cysteine Desulfhydrase (EC 4.4.1.1), encoded by UEQ_RS11030 or UEQ_RS10660.
- O-Acetyl-L-serine + Hydrogen sulfide -> Acetate + L-cysteine + H+ in the cytosol. cysteine synthase (EC 2.5.1.47), encoded by 1158505.3.1372_8.peg or 1158505.3.1426_5.peg.
- O-Acetyl-L-homoserine + L-cysteine -> Acetate + L-cystathionine + H+ in the cytosol. O-Acetyl-L-homoserine succinate-lyase (adding cysteine) (EC 2.5.1.48), encoded by 1158505.3.1298.peg.
- 5 Methyltetrahydropteroyltri L glutamate + L-homocysteine -> L-methionine + Tetrahydropteroyltri L glutamate in the cytosol. 5 methyltetrahydropteroyltriglutamate homocysteine S methyltransferase (EC 2.1.1.14), encoded by 1158505.3.1295_18.peg.
- Acetyl-CoA + L-homoserine <-> O-Acetyl-L-homoserine + CoA in the cytosol. homoserine O-trans-acetylase (EC 2.3.1.31), encoded by 1158505.3.965.peg.
- Acetyl-CoA + L-serine -> O-Acetyl-L-serine + CoA in the cytosol. Serine acetyltransferase (EC 2.3.1.30), encoded by 1158505.3.1442_1.peg or 1158505.3.2325_3.peg.
- L-serine -> Ammonium + Pyruvate in the cytosol. L-Serine Ammonia-Lyase Ec:4.3.1.17, encoded by UEQ_RS08075 and UEQ_RS08080.

Genes: UEQ_RS10650, UEQ_RS17100, UEQ_RS11030, UEQ_RS10660, 1158505.3.1372_8.peg, 1158505.3.1426_5.peg, UEQ_RS09480, UEQ_RS11310, 1158505.3.965.peg, UEQ_RS04655, 1158505.3.1298.peg, UEQ_RS08720, UEQ_RS15955, 1158505.3.1295_18.peg, UEQ_RS06140, 1158505.3.1442_1.peg, 1158505.3.2325_3.peg, UEQ_RS10665, UEQ_RS08075, UEQ_RS08080

Subsystem: Methionine and cysteine metabolism